Cysteine and methionine metabolism in Dyadobacter fermentans DSM 18053
Subsystem of KBase model GCF_000023125.1, a genome-scale metabolic model of Dyadobacter fermentans DSM 18053. It holds 15 reactions and 17 genes.
The model file names no subsystems; reactions are grouped by the subsystem or pathway that their identifiers have in BiGG, VMH, KEGG or MetaCyc, so a group may be only a fragment of its pathway.

1. acetyl-CoA:L-serine O-acetyltransferase (rxn00423_c0), EC 2.3.1.30
   Acetyl-CoA + L-Serine -> CoA + O-Acetyl-L-serine  (cytosol)
   Genes: DFER_RS10030 and DFER_RS01190

2. O3-acetyl-L-serine:hydrogen-sulfide 2-amino-2-carboxyethyltransferase (rxn00649_c0), EC 2.5.1.47, 2.5.1.65
   H2S + O-Acetyl-L-serine -> Acetate + L-Cysteine  (cytosol)
   Genes: DFER_RS16090

3. L-Cysteine hydrogen-sulfide-lyase (deaminating; pyruvate-forming) (rxn00566_c0), EC 4.1.99.1, 4.4.1.1, 4.4.1.28
   H2O + L-Cysteine -> NH3 + Pyruvate + H+ + H2S  (cytosol)
   Genes: DFER_RS19815

4. O4-succinyl-L-homoserine:hydrogen sulfide S-(3-amino-3-carboxypropyl)transferase (rxn05957_c0), EC 2.5.1.-, 2.5.1.48
   H2S + O-Succinyl-L-homoserine -> Succinate + Homocysteine  (cytosol)
   Genes: DFER_RS12900 and DFER_RS05395

5. 5-Methyltetrahydropteroyltri-L-glutamate:L-homocysteine S-methyltransferase (rxn03052_c0), EC 2.1.1.14
   Homocysteine + 5-Methyltetrahydropteroyltri-L-glutamate <-> L-Methionine + Tetrahydropteroyltri-L-glutamate  (cytosol)
   Genes: DFER_RS13910 and DFER_RS10405

6. ATP:L-methionine S-adenosyltransferase (rxn00126_c0), EC 2.5.1.6
   H2O + ATP + L-Methionine -> Phosphate + PPi + S-Adenosyl-L-methionine + H+  (cytosol)
   Genes: DFER_RS15860

7. L-methionine:oxidized-thioredoxin S-oxidoreductase (rxn06077_c0), EC 1.8.4.13, 1.8.4.14
   H2O + L-Methionine + trdox <-> L-Methionine S-oxide + trdrd  (cytosol)
   Genes: DFER_RS04565 and DFER_RS18645

8. O-acetyl-L-homoserine acetate-lyase (L-homocysteine forming) (rxn06078_c0)
   H2S2O3 + O-Acetyl-L-homoserine + trdrd -> Acetate + H+ + Sulfite + Homocysteine + trdox  (cytosol)
   Genes: DFER_RS12900 and DFER_RS05395

9. 5-Methyltetrahydrofolate:L-homocysteine S-methyltransferase (rxn00693_c0), EC 2.1.1.13
   Homocysteine + 5-Methyltetrahydrofolate <-> L-Methionine + Tetrahydrofolate  (cytosol)
   Genes: DFER_RS13865

10. 2-keto-4-methylthiobutyrate transamination (rxn05108_c0), EC 2.6.1.5, 2.6.1.57
   L-Glutamate + 4-methylthio 2-oxobutyrate <-> 2-Oxoglutarate + L-Methionine  (cytosol)
   Genes: DFER_RS14005

11. S-Adenosyl-L-homocysteine hydrolase (rxn00141_c0), EC 3.3.1.1
   H2O + S-Adenosyl-homocysteine <-> Homocysteine + Adenosine  (cytosol)
   Genes: DFER_RS24930 and DFER_RS22520

12. O-acetyl-L-homoserine:hydrogen sulfide S-(3-amino-3-carboxypropyl)transferase (rxn00952_c0), EC 2.5.1.49, 4.2.99.10
   H2S + O-Acetyl-L-homoserine -> Acetate + Homocysteine  (cytosol)
   Genes: DFER_RS12900 and DFER_RS05395

13. Methylthioadenosine methylthioribohydrolase (rxn01021_c0), EC 3.2.2.16, 3.2.2.9
   H2O + 5-Methylthioadenosine <-> Adenine + 5-Methylthio-D-ribose  (cytosol)
   Genes: DFER_RS26355

14. S-Adenosyl-L-homocysteine homocysteinylribohydrolase (rxn00143_c0), EC 3.2.2.9
   H2O + S-Adenosyl-homocysteine <-> Adenine + S-Ribosylhomocysteine  (cytosol)
   Genes: DFER_RS26355

15. Acetyl-CoA:L-homoserine O-acetyltransferase (rxn01303_c0), EC 2.3.1.31
   Acetyl-CoA + L-Homoserine -> CoA + O-Acetyl-L-homoserine  (cytosol)
   Genes: DFER_RS13185

Genes: DFER_RS10030, DFER_RS01190, DFER_RS26355, DFER_RS16090, DFER_RS12900, DFER_RS05395, DFER_RS13910, DFER_RS10405, DFER_RS19815, DFER_RS15860, DFER_RS04565, DFER_RS18645, DFER_RS13185, DFER_RS14005, DFER_RS13865, DFER_RS24930, DFER_RS22520